Exchange/demand reaction in Clostridium acetobutylicum EA 2018
Subsystem of AGORA2 Clostridium acetobutylicum EA 2018, a genome-scale metabolic model of Clostridium acetobutylicum EA 2018, version 2.01. It holds 158 reactions and 117 genes.

- ATP + H2O => ADP + H+ + phosphate in the cytosol. Demand for ATP, Cytosolic, no gene assigned.
- => DNA replication in the cytosol. DNA replication, encoded by CEA_RS16465 and CEA_RS09925 and (CEA_RS09855 or CEA_RS19080 or CEA_RS04970 or CEA_RS12180) and CEA_RS10565 and CEA_RS06625 and CEA_RS08400 and (CEA_RS06235 or CEA_RS13720) and CEA_RS00005 and CEA_RS09180 and CEA_RS00680 and CEA_RS01715 and CEA_RS00030 and CEA_RS13725 and CEA_RS00035 and CEA_RS08405 and CEA_RS08865 and (CEA_RS06755 or CEA_RS05925) and unknown gene and CEA_RS10560 and unknown gene and CEA_RS09015 and (CEA_RS06375 or CEA_RS02800) and CEA_RS00010.
- => Protein biosynthesis in the cytosol. Protein biosynthesis, encoded by CEA_RS12025 and CEA_RS15885 and CEA_RS19085 and CEA_RS15945 and CEA_RS16045 and CEA_RS16405 and CEA_RS12020 and CEA_RS16710 and CEA_RS15305 and (CEA_RS13710 or CEA_RS15245) and CEA_RS16065 and CEA_RS15960 and CEA_RS16095 and CEA_RS15965 and (CEA_RS15240 or CEA_RS13705) and CEA_RS15980 and CEA_RS08875 and CEA_RS19075 and CEA_RS15935 and CEA_RS15840 and (CEA_RS15235 or CEA_RS13700) and CEA_RS16240 and CEA_RS08650 and CEA_RS12040 and (CEA_RS07660 or CEA_RS08240 or CEA_RS15875) and CEA_RS12050 and CEA_RS15970 and (CEA_RS15250 or CEA_RS11595) and CEA_RS06560 and CEA_RS03365 and CEA_RS05465 and CEA_RS08985 and CEA_RS14795 and CEA_RS15985 and CEA_RS16370 and CEA_RS15975 and CEA_RS19160 and CEA_RS08925 and CEA_RS15865 and CEA_RS16000 and CEA_RS05210 and CEA_RS16010 and (CEA_RS03420 or CEA_RS04140) and CEA_RS12035 and CEA_RS15880 and CEA_RS15835 and CEA_RS16075 and CEA_RS15920 and CEA_RS15890 and CEA_RS16005 and CEA_RS09055 and (CEA_RS00130 or CEA_RS00110) and CEA_RS15940 and CEA_RS15950 and CEA_RS06700 and CEA_RS09035 and CEA_RS09290 and CEA_RS15930 and CEA_RS16040 and unknown gene and CEA_RS15925 and CEA_RS16015 and CEA_RS15540 and CEA_RS16070 and unknown gene and CEA_RS03465 and CEA_RS06630 and CEA_RS06550 and CEA_RS15955 and CEA_RS14045 and CEA_RS16020 and CEA_RS09190 and CEA_RS15990 and unknown gene and CEA_RS19050 and CEA_RS15995 and CEA_RS12265.
- => RNA transcription in the cytosol. RNA transcription, encoded by CEA_RS09000 and CEA_RS16060 and unknown gene and CEA_RS06760 and unknown gene and CEA_RS15870 and CEA_RS16055 and CEA_RS09050 and CEA_RS19155 and unknown genes and CEA_RS09250.
Boundary reactions, cytosol, leaves the system: 2-(Hydroxymethyl)phenol; 4-Hydroxy-benzyl alcohol; 5-deoxyribose; 5-Methylthio-D-ribose; S-Adenosyl-4-methylthio-2-oxobutanoate; Hydroquinone; Biotin; 5-Deoxyadenosine; teichuronic acid (GlcA + GalNac, 45 repeating unit); [ThiS protein].
Boundary reactions, cytosol, both ways: 4,5-dihydroxy-2,3-pentanedione; Produced biomass; Peptidoglycan polymer (n-1 subunits); Sulfur; Thiocarboxy-[ThiS protein].
Boundary reactions, extracellular space, both ways: 1,2-Diacyl-sn-glycerol (dioctadecanoyl, n-C18:0); 4-Aminobutanoate; 4-Aminobenzoate; 7-Aminoclonazepam; Acetate; Acetaldehyde; Acetone; N-acetyl-D-glucosamine; Adenosylcobalamin; 2-Oxoglutarate; D-alanine; L-alanine; L-alanyl-L-aspartate; L-alanyl-L-glutamine; L-alanyl-L-glutamate; L-alanylglycine; L-alanyl-L-histidine; L-alanyl-L-leucine; L-alanyl-L-threonine; 7-Amino Nitrozepam; L-arabinose; Arabinotriose; Arbutin; L-aspartate; Biotin; butanol; Butyrate; benzoate; Benzamide; calcium(2+); Cob(I)alamin; Cob(II)alamin; Cadmium; cellobiose; L-cysteinylglycine; Chloramphenicol; Choline; Choline sulfate; Chloride; Carbon dioxide; Co2+; L-Carnitine; Cu2+; Clonazepam; Gemcitabine; 2,2-Difluorodeoxyuridine; Ethanolamine; Ethanol; Fe2+; Fe3+; Ferrichrome; Folate; Formate; D-Fructose; Fumarate; D-Galactose; galactitol; D-Glucosamine; glycolaldehyde; D-glucose; D-gluconate; L-glutamine; L-glutamate; Glycine; Glycyl-L-asparagine; Glycyl-L-aspartate; glycine betaine; Glycerol; Glycerol 3-phosphate; Gly-Cys; Glycyl-L-glutamine; Glycyl-L-glutamate; Glycylleucine; Glycyl-L-methionine; Glycylphenylalanine; Glycylproline; Glycyl-L-tyrosine; proton; Hydrogen; Water; Hg2+; Hypoxanthine; L-Idonate; L-isoleucine; potassium; D-lactate; L-lactate; Lactose; L-leucine; L-lysine; L-malate; Maltose; D-Mannose; D-Methionine; L-methionine; L-methionyl-L-alanine; L-methionine-R-sulfoxide; L-Methionine Sulfoxide; magnesium; Mn2+; D-Mannitol; Molybdate; Menaquinone 7; Sodium; Nitrosochloramphenicol; Ammonium; Nitrite; Nitrazepam, Benzalin, Neozepam; O2; Lead; p-Cresol; Protoheme; hydrogenphosphate; Pimelate; (R)-Pantothenate; Diphosphate; L-proline; Putrescine; Pyridoxine; Riboflavin; Salicin; D-glucitol; D-serine; L-serine; Siroheme; sulfate; Spermidine; starch, structure 1 (1,6-{7[1,4-Glc], 4[1,4-Glc]}); starch, structure 2 (1,6-{2[1,4-Glc], [1,4-Glc]}); Succinate; Sucrose; Thiamin; Trehalose; L-tryptophan; Urea; L-valine; Xanthine; aldehydo-D-xylose; Zinc.